# Biosynthesis of amino acids - Brachypodium distachyon (stiff brome)
KEGG pathway bdi01230
Organism: Brachypodium distachyon (stiff brome) (Eukaryotes > Plants > Monocots > Grass family)
Projected from a reference pathway through KEGG orthologs, so not all of it need apply to this organism.
Class: Pathway map

Valine/isoleucine biosynthesis, pyruvate => valine / 2-oxobutanoate => isoleucine (module M00019, complete in this genome):
(1) Pyruvate => (S)-2-Acetolactate. (S)-2-Acetolactate + CO2 <=> 2 Pyruvate (R00226, EC 2.2.1.6). Catalysed by acetolactate synthase I/II/III large subunit: 100828918, 100838649; acetolactate synthase I/III small subunit: 100821636, 100833289.
(2) (S)-2-Acetolactate <=> 3-Hydroxy-3-methyl-2-oxobutanoic acid (R05071, EC 1.1.1.86). Catalysed by ketol-acid reductoisomerase: 100833488, 100834797.
(3) 3-Hydroxy-3-methyl-2-oxobutanoic acid => (R)-2,3-Dihydroxy-3-methylbutanoate. (R)-2,3-Dihydroxy-3-methylbutanoate + NADP+ <=> 3-Hydroxy-3-methyl-2-oxobutanoic acid + NADPH + H+ (R04440, EC 1.1.1.86). Catalysed by ketol-acid reductoisomerase: 100833488, 100834797.
Alternative to steps 2-3: (S)-2-Acetolactate => (R)-2,3-Dihydroxy-3-methylbutanoate. (R)-2,3-Dihydroxy-3-methylbutanoate + NADP+ <=> (S)-2-Acetolactate + NADPH + H+ (R04439, EC 1.1.1.86). Catalysed by ketol-acid reductoisomerase: 100833488, 100834797.
(4) (R)-2,3-Dihydroxy-3-methylbutanoate => 3-Methyl-2-oxobutanoic acid. (R)-2,3-Dihydroxy-3-methylbutanoate <=> 3-Methyl-2-oxobutanoic acid + H2O (R04441, EC 4.2.1.9). Catalysed by dihydroxy-acid dehydratase: 100829216.
(5) 3-Methyl-2-oxobutanoic acid <=> L-Valine. L-Valine + 2-Oxoglutarate <=> 3-Methyl-2-oxobutanoic acid + L-Glutamate (R01214, EC 2.6.1.42). Catalysed by branched-chain amino acid aminotransferase: 100829265, 100837096, 100837615, 100839637.
(6) New starting compound: 2-Oxobutanoate => (S)-2-Aceto-2-hydroxybutanoate. Pyruvate + 2-Oxobutanoate <=> (S)-2-Aceto-2-hydroxybutanoate + CO2 (R08648, EC 2.2.1.6). Catalysed by acetolactate synthase I/II/III large subunit: 100828918, 100838649; acetolactate synthase I/III small subunit: 100821636, 100833289.
(7) (S)-2-Aceto-2-hydroxybutanoate <=> (R)-3-Hydroxy-3-methyl-2-oxopentanoate (R05069, EC 1.1.1.86). Catalysed by ketol-acid reductoisomerase: 100833488, 100834797.
(8) (R)-3-Hydroxy-3-methyl-2-oxopentanoate => (R)-2,3-Dihydroxy-3-methylpentanoate. (R)-2,3-Dihydroxy-3-methylpentanoate + NADP+ <=> (R)-3-Hydroxy-3-methyl-2-oxopentanoate + NADPH + H+ (R05068, EC 1.1.1.86). Catalysed by ketol-acid reductoisomerase: 100833488, 100834797.
(9) (R)-2,3-Dihydroxy-3-methylpentanoate => (S)-3-Methyl-2-oxopentanoic acid. (R)-2,3-Dihydroxy-3-methylpentanoate <=> (S)-3-Methyl-2-oxopentanoic acid + H2O (R05070, EC 4.2.1.9). Catalysed by dihydroxy-acid dehydratase: 100829216.
(10) (S)-3-Methyl-2-oxopentanoic acid <=> L-Isoleucine. L-Isoleucine + 2-Oxoglutarate <=> (S)-3-Methyl-2-oxopentanoic acid + L-Glutamate (R02199, EC 2.6.1.42). Catalysed by branched-chain amino acid aminotransferase: 100829265, 100837096, 100837615, 100839637.

Lysine biosynthesis, DAP aminotransferase pathway, aspartate => lysine (module M00527, complete in this genome):
(1) L-Aspartate => 4-Phospho-L-aspartate. ATP + L-Aspartate <=> ADP + 4-Phospho-L-aspartate (R00480, EC 2.7.2.4). Catalysed by aspartate kinase: 100834482, 100843234; bifunctional aspartokinase / homoserine dehydrogenase 1: 100835243, 100835465.
(2) 4-Phospho-L-aspartate => L-Aspartate 4-semialdehyde. L-Aspartate 4-semialdehyde + Orthophosphate + NADP+ <=> 4-Phospho-L-aspartate + NADPH + H+ (R02291, EC 1.2.1.11). Catalysed by aspartate-semialdehyde dehydrogenase: 100826805.
(3) L-Aspartate 4-semialdehyde => (2S,4S)-4-Hydroxy-2,3,4,5-tetrahydrodipicolinate. L-Aspartate 4-semialdehyde + Pyruvate <=> (2S,4S)-4-Hydroxy-2,3,4,5-tetrahydrodipicolinate + H2O (R10147, EC 4.3.3.7). Catalysed by 4-hydroxy-tetrahydrodipicolinate synthase: 100827466, 100834273.
(4) (2S,4S)-4-Hydroxy-2,3,4,5-tetrahydrodipicolinate => 2,3,4,5-Tetrahydrodipicolinate. 2,3,4,5-Tetrahydrodipicolinate + NAD+ + H2O <=> (2S,4S)-4-Hydroxy-2,3,4,5-tetrahydrodipicolinate + NADH + H+ (R04198, EC 1.17.1.8). Catalysed by 4-hydroxy-tetrahydrodipicolinate reductase: 100821746, 100834116. Alternatively: 2,3,4,5-Tetrahydrodipicolinate + NADP+ + H2O <=> (2S,4S)-4-Hydroxy-2,3,4,5-tetrahydrodipicolinate + NADPH + H+ (R04199, EC 1.17.1.8). Catalysed by 4-hydroxy-tetrahydrodipicolinate reductase: 100821746, 100834116.
(5) 2,3,4,5-Tetrahydrodipicolinate => LL-2,6-Diaminoheptanedioate. LL-2,6-Diaminoheptanedioate + 2-Oxoglutarate <=> 2,3,4,5-Tetrahydrodipicolinate + L-Glutamate + H2O (R07613, EC 2.6.1.83). Catalysed by LL-diaminopimelate aminotransferase: 100827448, 100831819, 100834072, 100839748.
(6) LL-2,6-Diaminoheptanedioate <=> meso-2,6-Diaminoheptanedioate (R02735, EC 5.1.1.7). Catalysed by diaminopimelate epimerase: 100842496.
(7) meso-2,6-Diaminoheptanedioate => L-Lysine. meso-2,6-Diaminoheptanedioate <=> L-Lysine + CO2 (R00451, EC 4.1.1.20). Catalysed by diaminopimelate decarboxylase: 100834023.

Histidine biosynthesis, PRPP => histidine (module M00026, complete in this genome):
(1) 5-Phospho-alpha-D-ribose 1-diphosphate => 1-(5-Phospho-D-ribosyl)-ATP. 1-(5-Phospho-D-ribosyl)-ATP + Diphosphate <=> ATP + 5-Phospho-alpha-D-ribose 1-diphosphate (R01071, EC 2.4.2.17). Catalysed by ATP phosphoribosyltransferase: 100821967.
(2) 1-(5-Phospho-D-ribosyl)-ATP => Phosphoribosyl-AMP. 1-(5-Phospho-D-ribosyl)-ATP + H2O <=> Phosphoribosyl-AMP + Diphosphate (R04035, EC 3.6.1.31). Catalysed by phosphoribosyl-AMP cyclohydrolase / phosphoribosyl-ATP pyrophosphohydrolase: 100840720.
(3) Phosphoribosyl-AMP => 5-(5-Phospho-D-ribosylaminoformimino)-1-(5-phosphoribosyl)-imidazole-4-carboxamide. Phosphoribosyl-AMP + H2O <=> 5-(5-Phospho-D-ribosylaminoformimino)-1-(5-phosphoribosyl)-imidazole-4-carboxamide (R04037, EC 3.5.4.19). Catalysed by phosphoribosyl-AMP cyclohydrolase / phosphoribosyl-ATP pyrophosphohydrolase: 100840720.
(4) 5-(5-Phospho-D-ribosylaminoformimino)-1-(5-phosphoribosyl)-imidazole-4-carboxamide <=> N-(5'-Phospho-D-1'-ribulosylformimino)-5-amino-1-(5''-phospho-D-ribosyl)-4-imidazolecarboxamide (R04640, EC 5.3.1.16). Catalysed by phosphoribosylformimino-5-aminoimidazole carboxamide ribotide isomerase: 100845389.
(5) N-(5'-Phospho-D-1'-ribulosylformimino)-5-amino-1-(5''-phospho-D-ribosyl)-4-imidazolecarboxamide => D-erythro-1-(Imidazol-4-yl)glycerol 3-phosphate. N-(5'-Phospho-D-1'-ribulosylformimino)-5-amino-1-(5''-phospho-D-ribosyl)-4-imidazolecarboxamide + L-Glutamine <=> D-erythro-1-(Imidazol-4-yl)glycerol 3-phosphate + 1-(5'-Phosphoribosyl)-5-amino-4-imidazolecarboxamide + L-Glutamate (R04558, EC 4.3.2.10). Catalysed by imidazole glycerol-phosphate synthase: 100830050.
(6) D-erythro-1-(Imidazol-4-yl)glycerol 3-phosphate => 3-(Imidazol-4-yl)-2-oxopropyl phosphate. D-erythro-1-(Imidazol-4-yl)glycerol 3-phosphate <=> 3-(Imidazol-4-yl)-2-oxopropyl phosphate + H2O (R03457, EC 4.2.1.19). Catalysed by imidazoleglycerol-phosphate dehydratase: 100843014.
(7) 3-(Imidazol-4-yl)-2-oxopropyl phosphate => L-Histidinol phosphate. L-Histidinol phosphate + 2-Oxoglutarate <=> 3-(Imidazol-4-yl)-2-oxopropyl phosphate + L-Glutamate (R03243, EC 2.6.1.9). Catalysed by histidinol-phosphate aminotransferase: 100827679.
(8) L-Histidinol phosphate => L-Histidinol. L-Histidinol phosphate + H2O <=> L-Histidinol + Orthophosphate (R03013, EC 3.1.3.15). Catalysed by inositol-phosphate phosphatase / L-galactose 1-phosphate phosphatase / histidinol-phosphatase: 100838580.
(9) L-Histidinol => L-Histidinal. L-Histidinol + NAD+ <=> L-Histidinal + NADH + H+ (R03012, EC 1.1.1.23). Catalysed by histidinol dehydrogenase: 100824469.
(10) L-Histidinal => L-Histidine. L-Histidinal + H2O + NAD+ <=> L-Histidine + NADH + H+ (R01163, EC 1.1.1.23). Catalysed by histidinol dehydrogenase: 100824469.

Shikimate pathway, phosphoenolpyruvate + erythrose-4P => chorismate (module M00022, complete in this genome):
(1) Phosphoenolpyruvate + D-Erythrose 4-phosphate => 2-Dehydro-3-deoxy-D-arabino-heptonate 7-phosphate. Phosphoenolpyruvate + D-Erythrose 4-phosphate + H2O <=> 2-Dehydro-3-deoxy-D-arabino-heptonate 7-phosphate + Orthophosphate (R01826, EC 2.5.1.54). Catalysed by 3-deoxy-7-phosphoheptulonate synthase: 100821423, 100823133, 100824118, 100826259.
(2) 2-Dehydro-3-deoxy-D-arabino-heptonate 7-phosphate => 3-Dehydroquinate. 2-Dehydro-3-deoxy-D-arabino-heptonate 7-phosphate <=> 3-Dehydroquinate + Orthophosphate (R03083, EC 4.2.3.4). Catalysed by 3-dehydroquinate synthase: 100834447, 100834750.
(3) 3-Dehydroquinate => 3-Dehydroshikimate. 3-Dehydroquinate <=> 3-Dehydroshikimate + H2O (R03084, EC 4.2.1.10). Catalysed by 3-dehydroquinate dehydratase / shikimate dehydrogenase: 100830448, 100842743.
(4) 3-Dehydroshikimate => Shikimate. Shikimate + NADP+ <=> 3-Dehydroshikimate + NADPH + H+ (R02413, EC 1.1.1.25). Catalysed by 3-dehydroquinate dehydratase / shikimate dehydrogenase: 100830448, 100842743.
(5) Shikimate => Shikimate 3-phosphate. ATP + Shikimate <=> ADP + Shikimate 3-phosphate (R02412, EC 2.7.1.71). Catalysed by shikimate kinase: 100831349, 100836535, 100846674.
(6) Shikimate 3-phosphate => 5-O-(1-Carboxyvinyl)-3-phosphoshikimate. Phosphoenolpyruvate + Shikimate 3-phosphate <=> Orthophosphate + 5-O-(1-Carboxyvinyl)-3-phosphoshikimate (R03460, EC 2.5.1.19). Catalysed by 3-phosphoshikimate 1-carboxyvinyltransferase: 100837810.
(7) 5-O-(1-Carboxyvinyl)-3-phosphoshikimate => Chorismate. 5-O-(1-Carboxyvinyl)-3-phosphoshikimate <=> Chorismate + Orthophosphate (R01714, EC 4.2.3.5). Catalysed by chorismate synthase: 100832184.

Methionine biosynthesis, aspartate => homoserine => methionine (module M00017, complete in this genome):
(1) L-Aspartate => 4-Phospho-L-aspartate. Reaction R00480 (100834482, 100843234, 100835243, 100835465), as in step 1 of module M00527.
(2) 4-Phospho-L-aspartate => L-Aspartate 4-semialdehyde. Reaction R02291 (100826805), as in step 2 of module M00527.
(3) L-Aspartate 4-semialdehyde => L-Homoserine. L-Homoserine + NAD+ <=> L-Aspartate 4-semialdehyde + NADH + H+ (R01773, EC 1.1.1.3). Catalysed by bifunctional aspartokinase / homoserine dehydrogenase 1: 100835243, 100835465. Alternatively: L-Homoserine + NADP+ <=> L-Aspartate 4-semialdehyde + NADPH + H+ (R01775, EC 1.1.1.3). Catalysed by bifunctional aspartokinase / homoserine dehydrogenase 1: 100835243, 100835465.
(4) L-Homoserine => O-Succinyl-L-homoserine. Reaction R01777. No gene is listed for this step.
(5) O-Succinyl-L-homoserine => L-Cystathionine. Reaction R03260. No gene is listed for this step.
(6) From the product of step 3: L-Homoserine => O-Phospho-L-homoserine. ATP + L-Homoserine <=> ADP + O-Phospho-L-homoserine (R01771, EC 2.7.1.39). Catalysed by homoserine kinase: 100833277.
(7) O-Phospho-L-homoserine => L-Cystathionine. O-Phospho-L-homoserine + L-Cysteine <=> L-Cystathionine + Orthophosphate (R13363, EC 2.5.1.160). Catalysed by plant cystathionine gamma-synthase: 100837599, 100842309.
(8) L-Cystathionine => L-Homocysteine. L-Cystathionine + H2O <=> L-Homocysteine + Ammonia + Pyruvate (R01286, EC 4.4.1.13). Catalysed by cysteine-S-conjugate beta-lyase: 100836410.
(9) L-Homocysteine => L-Methionine. 5-Methyltetrahydropteroyltri-L-glutamate + L-Homocysteine <=> Tetrahydropteroyltri-L-glutamate + L-Methionine (R04405, EC 2.1.1.14). Catalysed by 5-methyltetrahydropteroyltriglutamate--homocysteine methyltransferase: 100824461, 100837608, 104583973.

Tryptophan biosynthesis, chorismate => tryptophan (module M00023, complete in this genome):
(1) Chorismate => Anthranilate. Chorismate + Ammonia <=> Anthranilate + Pyruvate + H2O (R00985, EC 4.1.3.27). Catalysed by anthranilate synthase component I: 100821241, 100832810; anthranilate synthase component II: 100825988. Alternatively: Chorismate + L-Glutamine <=> Anthranilate + Pyruvate + L-Glutamate (R00986, EC 4.1.3.27). Catalysed by anthranilate synthase component I: 100821241, 100832810; anthranilate synthase component II: 100825988.
(2) Anthranilate => N-(5-Phospho-D-ribosyl)anthranilate. N-(5-Phospho-D-ribosyl)anthranilate + Diphosphate <=> Anthranilate + 5-Phospho-alpha-D-ribose 1-diphosphate (R01073, EC 2.4.2.18). Catalysed by anthranilate phosphoribosyltransferase: 100834744.
(3) N-(5-Phospho-D-ribosyl)anthranilate <=> 1-(2-Carboxyphenylamino)-1-deoxy-D-ribulose 5-phosphate (R03509, EC 5.3.1.24). Catalysed by phosphoribosylanthranilate isomerase: 100840977.
(4) 1-(2-Carboxyphenylamino)-1-deoxy-D-ribulose 5-phosphate => Indoleglycerol phosphate. 1-(2-Carboxyphenylamino)-1-deoxy-D-ribulose 5-phosphate <=> Indoleglycerol phosphate + CO2 + H2O (R03508, EC 4.1.1.48). Catalysed by indole-3-glycerol phosphate synthase: 100831910, 100839441, 100842503.
(5) Indoleglycerol phosphate => L-Tryptophan. L-Serine + Indoleglycerol phosphate <=> L-Tryptophan + D-Glyceraldehyde 3-phosphate + H2O (R02722, EC 4.2.1.20). Catalysed by tryptophan synthase alpha chain: 100832579, 100838412; tryptophan synthase beta chain: 100828003; tryptophan synthase beta chain: 100844752.

Ornithine biosynthesis, glutamate => ornithine (module M00028, complete in this genome):
(1) L-Glutamate => N-Acetyl-L-glutamate. Acetyl-CoA + L-Glutamate <=> CoA + N-Acetyl-L-glutamate (R00259, EC 2.3.1.1). Catalysed by glutamate N-acetyltransferase / amino-acid N-acetyltransferase: 100822892; amino-acid N-acetyltransferase: 100828645.
(2) N-Acetyl-L-glutamate => N-Acetyl-L-glutamate 5-phosphate. ATP + N-Acetyl-L-glutamate <=> ADP + N-Acetyl-L-glutamate 5-phosphate (R02649, EC 2.7.2.8). Catalysed by acetylglutamate kinase: 100822857, 100834272.
(3) N-Acetyl-L-glutamate 5-phosphate => N-Acetyl-L-glutamate 5-semialdehyde. N-Acetyl-L-glutamate 5-semialdehyde + Orthophosphate + NADP+ <=> N-Acetyl-L-glutamate 5-phosphate + NADPH + H+ (R03443, EC 1.2.1.38). Catalysed by N-acetyl-gamma-glutamyl-phosphate reductase: 100827960.
(4) N-Acetyl-L-glutamate 5-semialdehyde => N-Acetylornithine. N-Acetylornithine + 2-Oxoglutarate <=> N-Acetyl-L-glutamate 5-semialdehyde + L-Glutamate (R02283, EC 2.6.1.11). Catalysed by acetylornithine aminotransferase: 100838290.
(5) N-Acetylornithine => L-Ornithine. N-Acetylornithine + H2O <=> Acetate + L-Ornithine (R00669, EC 3.5.1.14, 3.5.1.16). Catalysed by acetylornithine deacetylase: 100831737; aminoacylase: 100826836, 100839108. Alternatively: N-Acetylornithine + L-Glutamate <=> L-Ornithine + N-Acetyl-L-glutamate (R02282, EC 2.3.1.35). Catalysed by glutamate N-acetyltransferase / amino-acid N-acetyltransferase: 100822892.

Glycolysis, core module involving three-carbon compounds (module M00002, complete in this genome):
(1) Glycerone phosphate <=> D-Glyceraldehyde 3-phosphate. D-Glyceraldehyde 3-phosphate <=> Glycerone phosphate (R01015, EC 5.3.1.1). Catalysed by triosephosphate isomerase (TIM): 100829343, 100842850, 100843035.
(2) D-Glyceraldehyde 3-phosphate <=> 3-Phospho-D-glyceroyl phosphate. D-Glyceraldehyde 3-phosphate + Orthophosphate + NAD+ <=> 3-Phospho-D-glyceroyl phosphate + NADH + H+ (R01061, EC 1.2.1.12). Catalysed by glyceraldehyde 3-phosphate dehydrogenase (phosphorylating): 100826763, 100838646, 100839371, 100843479, 100843785, 100845915.
(3) 3-Phospho-D-glyceroyl phosphate <=> 3-Phospho-D-glycerate. ATP + 3-Phospho-D-glycerate <=> ADP + 3-Phospho-D-glyceroyl phosphate (R01512, EC 2.7.2.3). Catalysed by phosphoglycerate kinase: 100822858, 100827995, 100831948.
(4) 3-Phospho-D-glycerate <=> 2-Phospho-D-glycerate. 2-Phospho-D-glycerate <=> 3-Phospho-D-glycerate (R01518, EC 5.4.2.11, 5.4.2.12). Catalysed by 2,3-bisphosphoglycerate-dependent phosphoglycerate mutase: 100827073, 100838748; 2,3-bisphosphoglycerate-independent phosphoglycerate mutase: 100833307, 100835392; 2,3-bisphosphoglycerate-dependent phosphoglycerate mutase: 100830961, 100846141.
(5) 2-Phospho-D-glycerate <=> Phosphoenolpyruvate. 2-Phospho-D-glycerate <=> Phosphoenolpyruvate + H2O (R00658, EC 4.2.1.11). Catalysed by enolase 1/2/3: 100834645, 100837902, 100840157, 100844007, 100844118.
(6) Phosphoenolpyruvate => Pyruvate. ATP + Pyruvate <=> ADP + Phosphoenolpyruvate (R00200, EC 2.7.1.40). Catalysed by pyruvate kinase: 100821914, 100823647, 100824548, 100830749, 100834647, 100835468, 100836807, 100837912, 100841333.

Pentose phosphate pathway, non-oxidative phase, fructose-6P => ribose-5P (module M00007, complete in this genome):
(1) D-Fructose 6-phosphate + D-Glyceraldehyde 3-phosphate <=> D-Erythrose 4-phosphate + D-Xylulose 5-phosphate (R01067, EC 2.2.1.1). Catalysed by transketolase: 100837200, 100841910.
(2) D-Erythrose 4-phosphate + D-Fructose 6-phosphate <=> Sedoheptulose 7-phosphate + D-Glyceraldehyde 3-phosphate. Sedoheptulose 7-phosphate + D-Glyceraldehyde 3-phosphate <=> D-Erythrose 4-phosphate + D-Fructose 6-phosphate (R08575, EC 2.2.1.2). Catalysed by transaldolase: 100830710, 100844483.
(3) Sedoheptulose 7-phosphate + D-Glyceraldehyde 3-phosphate <=> D-Ribose 5-phosphate + D-Xylulose 5-phosphate (R01641, EC 2.2.1.1). Catalysed by transketolase: 100837200, 100841910.
(4) D-Xylulose 5-phosphate <=> D-Ribulose 5-phosphate. D-Ribulose 5-phosphate <=> D-Xylulose 5-phosphate (R01529, EC 5.1.3.1). Catalysed by ribulose-phosphate 3-epimerase: 100826802, 100841175.
(5) D-Ribulose 5-phosphate <=> D-Ribose 5-phosphate. D-Ribose 5-phosphate <=> D-Ribulose 5-phosphate (R01056, EC 5.3.1.6). Catalysed by ribose 5-phosphate isomerase A: 100827533, 100828827, 100840549.

Citrate cycle, first carbon oxidation, oxaloacetate => 2-oxoglutarate (module M00010, complete in this genome):
(1) Oxaloacetate + Acetyl-CoA => Citrate. Citrate + CoA <=> Acetyl-CoA + H2O + Oxaloacetate (R00351, EC 2.3.3.1). Catalysed by citrate synthase: 100821411, 100838601.
(2) Citrate => Isocitrate. Citrate <=> cis-Aconitate + H2O (R01325, EC 4.2.1.3). Catalysed by aconitate hydratase: 100838918, 100842898. Then: Isocitrate <=> cis-Aconitate + H2O (R01900, EC 4.2.1.3). Catalysed by aconitate hydratase: 100838918, 100842898. Alternatively: Citrate <=> Isocitrate (R01324, EC 4.2.1.3). Catalysed by aconitate hydratase: 100838918, 100842898.
(3) Isocitrate => 2-Oxoglutarate. Isocitrate + NADP+ <=> Oxalosuccinate + NADPH + H+ (R01899, EC 1.1.1.42). Catalysed by isocitrate dehydrogenase: 100837048, 100837485, 100837775. Then: Oxalosuccinate <=> 2-Oxoglutarate + CO2 (R00268, EC 1.1.1.42). Catalysed by isocitrate dehydrogenase: 100837048, 100837485, 100837775. Alternatively: Isocitrate + NADP+ <=> 2-Oxoglutarate + CO2 + NADPH + H+ (R00267, EC 1.1.1.42). Catalysed by isocitrate dehydrogenase: 100837048, 100837485, 100837775. Alternatively: Isocitrate + NAD+ <=> 2-Oxoglutarate + CO2 + NADH + H+ (R00709, EC 1.1.1.41). Catalysed by isocitrate dehydrogenase (NAD+): 100829621, 100836887, 100843832.

Phenylalanine biosynthesis, chorismate => arogenate => phenylalanine (module M00910, complete in this genome):
(1) Chorismate <=> Prephenate (R01715, EC 5.4.99.5). Catalysed by chorismate mutase: 100831943, 100832337, 100832477, 104582056.
(2) Prephenate => L-Arogenate. Oxaloacetate + L-Arogenate <=> L-Aspartate + Prephenate (R01731, EC 2.6.1.78). Catalysed by bifunctional aspartate aminotransferase and glutamate/aspartate-prephenate aminotransferase: 100830498, 100840215. Alternatively: L-Arogenate + 2-Oxoglutarate <=> Prephenate + L-Glutamate (R07276, EC 2.6.1.79). Catalysed by bifunctional aspartate aminotransferase and glutamate/aspartate-prephenate aminotransferase: 100830498, 100840215.
(3) L-Arogenate => L-Phenylalanine. L-Arogenate <=> L-Phenylalanine + H2O + CO2 (R00691, EC 4.2.1.51, 4.2.1.91). Catalysed by arogenate/prephenate dehydratase: 100821339, 100829551, 100835471, 100837724, 100839534, 100842822.

Serine biosynthesis, glycerate-3P => serine (module M00020, complete in this genome):
(1) 3-Phospho-D-glycerate <=> 3-Phosphonooxypyruvate. 3-Phospho-D-glycerate + NAD+ <=> 3-Phosphonooxypyruvate + NADH + H+ (R01513, EC 1.1.1.95). Catalysed by D-3-phosphoglycerate dehydrogenase / 2-oxoglutarate reductase: 100823115, 100835574, 100837751, 100841053.
(2) 3-Phosphonooxypyruvate <=> O-Phospho-L-serine. O-Phospho-L-serine + 2-Oxoglutarate <=> 3-Phosphonooxypyruvate + L-Glutamate (R04173, EC 2.6.1.52). Catalysed by phosphoserine aminotransferase: 100842280.
(3) O-Phospho-L-serine => L-Serine. O-Phospho-L-serine + H2O <=> L-Serine + Orthophosphate (R00582, EC 3.1.3.3). Catalysed by phosphoserine phosphatase: 100837518, 100846637.

Proline biosynthesis, glutamate => proline (module M00015, complete in this genome):
(1) L-Glutamate => L-Glutamyl 5-phosphate. ATP + L-Glutamate <=> ADP + L-Glutamyl 5-phosphate (R00239, EC 2.7.2.11). Catalysed by delta-1-pyrroline-5-carboxylate synthetase: 100822226, 100823447.
(2) L-Glutamyl 5-phosphate => L-Glutamate 5-semialdehyde. L-Glutamate 5-semialdehyde + Orthophosphate + NADP+ <=> L-Glutamyl 5-phosphate + NADPH + H+ (R03313, EC 1.2.1.41). Catalysed by delta-1-pyrroline-5-carboxylate synthetase: 100822226, 100823447.
(3) L-Glutamate 5-semialdehyde => (S)-1-Pyrroline-5-carboxylate. L-Glutamate 5-semialdehyde <=> (S)-1-Pyrroline-5-carboxylate + H2O (R03314). Non-enzymatic.
(4) (S)-1-Pyrroline-5-carboxylate => L-Proline. L-Proline + NADP+ <=> (S)-1-Pyrroline-5-carboxylate + NADPH + H+ (R01251, EC 1.5.1.2). Catalysed by pyrroline-5-carboxylate reductase: 100832429.

Arginine biosynthesis, ornithine => arginine (module M00844, complete in this genome):
(1) Carbamoyl phosphate + L-Ornithine => L-Citrulline. Carbamoyl phosphate + L-Ornithine <=> Orthophosphate + L-Citrulline (R01398, EC 2.1.3.3). Catalysed by ornithine carbamoyltransferase: 100846818.
(2) L-Citrulline + L-Aspartate => N-(L-Arginino)succinate. ATP + L-Citrulline + L-Aspartate <=> AMP + Diphosphate + N-(L-Arginino)succinate (R01954, EC 6.3.4.5). Catalysed by argininosuccinate synthase: 100844015.
(3) N-(L-Arginino)succinate => L-Arginine + Fumarate. N-(L-Arginino)succinate <=> Fumarate + L-Arginine (R01086, EC 4.3.2.1). Catalysed by argininosuccinate lyase: 100828562.

Cysteine biosynthesis, serine => cysteine (module M00021, complete in this genome):
(1) L-Serine => O-Acetyl-L-serine. L-Serine + Acetyl-CoA <=> O-Acetyl-L-serine + CoA (R00586, EC 2.3.1.30). Catalysed by serine O-acetyltransferase: 100822275, 100828794, 100836948, 100837003.
(2) O-Acetyl-L-serine + Hydrogen sulfide => L-Cysteine. O-Acetyl-L-serine + Hydrogen sulfide <=> L-Cysteine + Acetate (R00897, EC 2.5.1.47). Catalysed by cysteine synthase: 100821133, 100821984, 100832897, 100834135, 100839817, 100843619, 100846131; L-3-cyanoalanine synthase/ cysteine synthase: 100835065.

Phenylalanine biosynthesis, chorismate => phenylpyruvate => phenylalanine (module M00024, partly present):
(1) Chorismate => Prephenate. Reaction R01715 (100831943, 100832337, 100832477, 104582056), as in step 1 of module M00910.
(2) Prephenate => Phenylpyruvate. Prephenate <=> Phenylpyruvate + H2O + CO2 (R01373, EC 4.2.1.51, 4.2.1.91). Catalysed by arogenate/prephenate dehydratase: 100821339, 100829551, 100835471, 100837724, 100839534, 100842822.
(3) Phenylpyruvate => L-Phenylalanine. L-Phenylalanine + 2-Oxoglutarate <=> Phenylpyruvate + L-Glutamate (R00694, EC 2.6.1.1, 2.6.1.9). Catalysed by aspartate aminotransferase, chloroplastic: 100831644; histidinol-phosphate aminotransferase: 100827679; aspartate aminotransferase, cytoplasmic: 100824909; aspartate aminotransferase, mitochondrial: 100826634, 100833284; bifunctional aspartate aminotransferase and glutamate/aspartate-prephenate aminotransferase: 100830498, 100840215.

Isoleucine biosynthesis, pyruvate => 2-oxobutanoate (module M00535, partly present):
(1) Pyruvate => (R)-2-Methylmalate. Reaction R07399. No gene is listed for this step.
(2) (R)-2-Methylmalate => 2-Methylmaleate. (R)-2-Methylmalate <=> 2-Methylmaleate + H2O (R03896, EC 4.2.1.35). Catalysed by 3-isopropylmalate/(R)-2-methylmalate dehydratase large subunit: 100844388; 3-isopropylmalate/(R)-2-methylmalate dehydratase small subunit: 100844678.
(3) 2-Methylmaleate => D-erythro-3-Methylmalate. 2-Methylmaleate + H2O <=> D-erythro-3-Methylmalate (R03898, EC 4.2.1.35). Catalysed by 3-isopropylmalate/(R)-2-methylmalate dehydratase large subunit: 100844388; 3-isopropylmalate/(R)-2-methylmalate dehydratase small subunit: 100844678.
(4) D-erythro-3-Methylmalate => 2-Oxobutanoate. 2-Oxobutanoate + CO2 + NADH + H+ <=> D-erythro-3-Methylmalate + NAD+ (R00994, EC 1.1.1.85). Catalysed by 3-isopropylmalate dehydrogenase: 100835182.

Further reactions:
N-Acetyl-L-citrulline => L-Citrulline. N-Acetyl-L-citrulline + H2O <=> Acetate + L-Citrulline (R09107, EC 3.5.1.16). Catalysed by acetylornithine deacetylase: 100831737.
L-Threonine => 2-Oxobutanoate. L-Threonine <=> 2-Oxobutanoate + Ammonia (R00996, EC 4.3.1.19). Catalysed by threonine dehydratase: 100823181, 100838038.
L-Methionine => S-Adenosyl-L-methionine. Orthophosphate + Diphosphate + S-Adenosyl-L-methionine <=> ATP + L-Methionine + H2O (R00177, EC 2.5.1.6). Catalysed by S-adenosylmethionine synthetase: 100824801, 100843457, 100844978.
L-Arginine => L-Ornithine + Urea. L-Arginine + H2O <=> L-Ornithine + Urea (R00551, EC 3.5.3.1). Catalysed by arginase: 100821269.
O-Phospho-L-homoserine => L-Threonine. O-Phospho-L-homoserine + H2O <=> L-Threonine + Orthophosphate (R01466, EC 4.2.3.1). Catalysed by threonine synthase: 100826132, 100839814.
D-Fructose 6-phosphate <=> D-Fructose 1,6-bisphosphate. ATP + D-Fructose 6-phosphate <=> ADP + D-Fructose 1,6-bisphosphate (R00756, EC 2.7.1.11). Catalysed by 6-phosphofructokinase 1: 100821809, 100828068, 100833338, 100836478, 100837013, 100839985, 100842872, 100844561, 100846104.
D-Fructose 1,6-bisphosphate <=> D-Glyceraldehyde 3-phosphate. D-Fructose 1,6-bisphosphate <=> Glycerone phosphate + D-Glyceraldehyde 3-phosphate (R01068, EC 4.1.2.13). Catalysed by fructose-bisphosphate aldolase, class I: 100825584, 100832935, 100834905, 100836194.
3-(4-Hydroxyphenyl)pyruvate => L-Tyrosine. L-Tyrosine + 2-Oxoglutarate <=> 3-(4-Hydroxyphenyl)pyruvate + L-Glutamate (R00734, EC 2.6.1.1, 2.6.1.9). Catalysed by aspartate aminotransferase, chloroplastic: 100831644; histidinol-phosphate aminotransferase: 100827679; aspartate aminotransferase, cytoplasmic: 100824909; aspartate aminotransferase, mitochondrial: 100826634, 100833284; bifunctional aspartate aminotransferase and glutamate/aspartate-prephenate aminotransferase: 100830498, 100840215.
L-Arogenate => L-Tyrosine. L-Arogenate + NADP+ <=> L-Tyrosine + CO2 + NADPH + H+ (R00733, EC 1.3.1.78). Catalysed by arogenate dehydrogenase (NADP+), plant: 100828973, 100829970, 100833753.
D-Ribose 5-phosphate => 5-Phospho-alpha-D-ribose 1-diphosphate. ATP + D-Ribose 5-phosphate <=> AMP + 5-Phospho-alpha-D-ribose 1-diphosphate (R01049, EC 2.7.6.1). Catalysed by ribose-phosphate pyrophosphokinase: 100828171, 100845512.
3-Methyl-2-oxobutanoic acid => alpha-Isopropylmalate. alpha-Isopropylmalate + CoA <=> Acetyl-CoA + 3-Methyl-2-oxobutanoic acid + H2O (R01213, EC 2.3.3.13). Catalysed by 2-isopropylmalate synthase: 100832390.
alpha-Isopropylmalate => (2R,3S)-3-Isopropylmalate. (2R,3S)-3-Isopropylmalate <=> alpha-Isopropylmalate (R10170, EC 4.2.1.33). Catalysed by 3-isopropylmalate/(R)-2-methylmalate dehydratase large subunit: 100844388; 3-isopropylmalate/(R)-2-methylmalate dehydratase small subunit: 100844678.
(2R,3S)-3-Isopropylmalate => 4-Methyl-2-oxopentanoate. (2R,3S)-3-Isopropylmalate + NAD+ <=> 4-Methyl-2-oxopentanoate + CO2 + NADH + H+ (R10052, EC 1.1.1.85). Catalysed by 3-isopropylmalate dehydrogenase: 100835182.
L-Aspartate <=> Oxaloacetate. L-Aspartate + 2-Oxoglutarate <=> Oxaloacetate + L-Glutamate (R00355, EC 2.6.1.1). Catalysed by aspartate aminotransferase, chloroplastic: 100831644; aspartate aminotransferase, cytoplasmic: 100824909; aspartate aminotransferase, mitochondrial: 100826634, 100833284.
L-Aspartate => L-Asparagine. ATP + L-Aspartate + L-Glutamine + H2O <=> AMP + Diphosphate + L-Asparagine + L-Glutamate (R00578, EC 6.3.5.4). Catalysed by asparagine synthase (glutamine-hydrolysing): 100830419, 100830770, 100839462.
L-Glutamate => L-Glutamine. ATP + L-Glutamate + Ammonia <=> ADP + Orthophosphate + L-Glutamine (R00253, EC 6.3.1.2). Catalysed by glutamine synthetase: 100824429, 100837122, 100842712, 100845598.
L-Threonine <=> Glycine. L-Threonine <=> Glycine + Acetaldehyde (R00751, EC 4.1.2.48). Catalysed by threonine aldolase: 100842610.
Glycine <=> L-Serine. 5,10-Methylenetetrahydrofolate + Glycine + H2O <=> Tetrahydrofolate + L-Serine (R00945, EC 2.1.2.1). Catalysed by glycine hydroxymethyltransferase: 100825645, 100825964, 100839382, 100843106.
L-Serine => Pyruvate. L-Serine <=> Pyruvate + Ammonia (R00220, EC 4.3.1.19). Catalysed by threonine dehydratase: 100823181, 100838038.
2-Oxoglutarate <=> L-Glutamate. L-Alanine + 2-Oxoglutarate <=> Pyruvate + L-Glutamate (R00258, EC 2.6.1.2). Catalysed by alanine transaminase: 100824435, 100825019, 100825995, 100842828; glutamate--glyoxylate aminotransferase: 100844005.
(S)-1-Pyrroline-5-carboxylate => L-Proline. L-Proline + NAD+ <=> (S)-1-Pyrroline-5-carboxylate + NADH + H+ (R01248, EC 1.5.1.2). Catalysed by pyrroline-5-carboxylate reductase: 100832429.
O-Phospho-L-serine => L-Cysteine. O-Phospho-L-serine + Hydrogen sulfide <=> L-Cysteine + Orthophosphate (R07274, EC 2.5.1.47). Catalysed by cysteine synthase: 100821133, 100821984, 100832897, 100834135, 100839817, 100843619, 100846131.
O-Acetyl-L-serine => S-Sulfo-L-cysteine. O-Acetyl-L-serine + Thiosulfate <=> S-Sulfo-L-cysteine + Acetate (R03132, EC 2.5.1.144). Catalysed by S-sulfo-L-cysteine synthase (O-acetyl-L-serine-dependent): 100830914.
L-Histidinol => L-Histidine. L-Histidinol + 2 NAD+ + H2O <=> L-Histidine + 2 NADH + 2 H+ (R01158, EC 1.1.1.23). Catalysed by histidinol dehydrogenase: 100824469.
L-Leucine <=> 4-Methyl-2-oxopentanoate. L-Leucine + 2-Oxoglutarate <=> 4-Methyl-2-oxopentanoate + L-Glutamate (R01090, EC 2.6.1.42). Catalysed by branched-chain amino acid aminotransferase: 100829265, 100837096, 100837615, 100839637.

Other genes on the map:
100832857: glutamate synthase 1 [NADH], chloroplastic [K00264; EC 1.4.1.14]
100844360: glutamate synthase 2 [NADH], chloroplastic isoform X2 [K00264; EC 1.4.1.14]

Modules complete in this genome:
Lysine biosynthesis, DAP aminotransferase pathway, aspartate => lysine (M00527)
Valine/isoleucine biosynthesis, pyruvate => valine / 2-oxobutanoate => isoleucine (M00019)
Serine biosynthesis, glycerate-3P => serine (M00020)
Cysteine biosynthesis, serine => cysteine (M00021)
Shikimate pathway, phosphoenolpyruvate + erythrose-4P => chorismate (M00022)
Tryptophan biosynthesis, chorismate => tryptophan (M00023)
Histidine biosynthesis, PRPP => histidine (M00026)
Ornithine biosynthesis, glutamate => ornithine (M00028)
Tyrosine biosynthesis, chorismate => arogenate => tyrosine (M00040)
Citrate cycle, first carbon oxidation, oxaloacetate => 2-oxoglutarate (M00010)
Glycolysis, core module involving three-carbon compounds (M00002)
PRPP biosynthesis, ribose-5P => PRPP (M00005)
Pentose phosphate pathway, non-oxidative phase, fructose-6P => ribose-5P (M00007)
Proline biosynthesis, glutamate => proline (M00015)
Methionine biosynthesis, aspartate => homoserine => methionine (M00017)
Threonine biosynthesis, aspartate => homoserine => threonine (M00018)
Isoleucine biosynthesis, threonine => 2-oxobutanoate => isoleucine (M00570)
Leucine biosynthesis, 2-oxoisovalerate => 2-oxoisocaproate (M00432)
Arginine biosynthesis, ornithine => arginine (M00844)
Phenylalanine biosynthesis, chorismate => arogenate => phenylalanine (M00910)
